One subsystem of Nostoc-punctiforme (paromita98/RECONSTRUCTION-OF-GENOME-SCALE-METABOLIC-MODEL), a genome-scale metabolic model of Nostoc punctiforme: 11 reactions and 1 gene.

1. Cholesterol:oxygen oxidoreductase (side-chain-cleaving), EC 1.14.15.6
   H+ + O2 + NADPH + Cholesterol -> H2O + NADP + 20alpha-Hydroxycholesterol  (cytosol)
   Genes: NC_010628_1_1699631_1698345

2. 20alpha-Hydroxycholesterol:oxygen oxidoreductase, EC 1.14.15.6
   H+ + O2 + NADPH + 20alpha-Hydroxycholesterol -> H2O + NADP + 20alpha,22beta-Dihydroxycholesterol  (cytosol)
   Genes: NC_010628_1_1699631_1698345

3. 20alpha,22beta-Dihydroxycholesterol,ferredoxin:oxygen oxidoreductase (side-chain-cleaving), EC 1.14.15.6
   2 H+ + O2 + 20alpha,22beta-Dihydroxycholesterol + 2 Reduced adrenodoxin -> 2 H2O + Pregnenolone + Isohexanal + 2 Oxidized adrenodoxin  (cytosol)
   Genes: NC_010628_1_1699631_1698345
   KEGG R03933; MetaNetX MNXR108536

4. 20alpha-Hydroxycholesterol:oxygen oxidoreductase (side-chain-cleaving), EC 1.14.15.6
   2 H+ + O2 + 20alpha-Hydroxycholesterol + 2 Reduced adrenodoxin -> H2O + 20alpha,22beta-Dihydroxycholesterol + 2 Oxidized adrenodoxin  (cytosol)
   Genes: NC_010628_1_1699631_1698345
   KEGG R04854; MetaNetX MNXR109167

5. rxn01965, EC 1.14.15.6
   H+ + O2 + NADPH + Cholesterol -> H2O + NADP + 22beta-Hydroxycholesterol  (cytosol)
   Genes: NC_010628_1_1699631_1698345

6. 22-beta-hydroxycholesterol 20-alpha-hydroxylation, EC 1.14.15.6
   H+ + O2 + NADPH + 22beta-Hydroxycholesterol -> H2O + NADP + 20alpha,22beta-Dihydroxycholesterol  (cytosol)
   Genes: NC_010628_1_1699631_1698345

7. 22beta-Hydroxycholesterol:oxygen oxidoreductase (side-chain-cleaving), EC 1.14.15.6
   2 H+ + O2 + 22beta-Hydroxycholesterol + 2 Reduced adrenodoxin -> H2O + 20alpha,22beta-Dihydroxycholesterol + 2 Oxidized adrenodoxin  (cytosol)
   Genes: NC_010628_1_1699631_1698345
   KEGG R04855; MetaNetX MNXR109168

8. Cholesterol,reduced-adrenal-ferredoxin:oxygen oxidoreductase, EC 1.14.15.6
   6 H+ + 3 O2 + Cholesterol + 6 Reduced adrenodoxin -> 4 H2O + Pregnenolone + Isohexanal + 6 Oxidized adrenodoxin  (cytosol)
   Genes: NC_010628_1_1699631_1698345

9. Cholesterol:oxygen oxidoreductase (side-chain-cleaving), EC 1.14.15.6
   2 H+ + O2 + Cholesterol + 2 Reduced adrenodoxin -> H2O + 20alpha-Hydroxycholesterol + 2 Oxidized adrenodoxin  (cytosol)
   Genes: NC_010628_1_1699631_1698345
   KEGG R01454; MetaNetX MNXR107003

10. rxn11562, EC 1.14.15.6
   2 H+ + O2 + Cholesterol + 2 Reduced adrenodoxin -> H2O + 22beta-Hydroxycholesterol + 2 Oxidized adrenodoxin  (cytosol)
   Genes: NC_010628_1_1699631_1698345
   KEGG R02723; MetaNetX MNXR107692

11. 17alpha,20alpha-Dihydroxycholesterol:oxygen oxidoreductase (side-chain-cleaving), EC 1.14.15.6
   4 H+ + 2 O2 + 4 Reduced adrenodoxin + 17alpha,20alpha-Dihydroxycholesterol -> 3 H2O + 17alpha-Hydroxypregnenolone + Isohexanal + 4 Oxidized adrenodoxin  (cytosol)
   Genes: NC_010628_1_1699631_1698345
   KEGG R04676; MetaNetX MNXR109039

Subsystem: pregnenolone biosynthesis